Pathway: Metabolic pathways - Escherichia coli O78:H11:K80 H10407 (ETEC) (part 3 of 10)
KEGG pathway elh01100
Organism: Escherichia coli O78:H11:K80 H10407 (ETEC) (Prokaryotes > Bacteria > Enterobacteria > Escherichia)
Projected from a reference pathway through KEGG orthologs, so not all of it need apply to this organism.

## Menaquinone biosynthesis, chorismate (+ polyprenyl-PP) => menaquinol (module M00116, complete in this genome)
4) (1R,6R)-6-Hydroxy-2-succinylcyclohexa-2,4-diene-1-carboxylate <=> 2-Succinylbenzoate. 2-Succinylbenzoate + H2O <=> (1R,6R)-6-Hydroxy-2-succinylcyclohexa-2,4-diene-1-carboxylate (R04031, EC 4.2.1.113). Catalysed by o-succinylbenzoate synthase: ETEC_2396.
5) 2-Succinylbenzoate <=> 2-Succinylbenzoyl-CoA. ATP + 2-Succinylbenzoate + CoA <=> AMP + Diphosphate + 2-Succinylbenzoyl-CoA (R04030, EC 6.2.1.26). Catalysed by o-succinylbenzoate---CoA ligase: ETEC_2395.
6) 2-Succinylbenzoyl-CoA <=> 1,4-Dihydroxy-2-naphthoyl-CoA. 2-Succinylbenzoyl-CoA <=> 1,4-Dihydroxy-2-naphthoyl-CoA + H2O (R07263, EC 4.1.3.36). Catalysed by naphthoate synthase: ETEC_2397.
7) 1,4-Dihydroxy-2-naphthoyl-CoA <=> 1,4-Dihydroxy-2-naphthoate. 1,4-Dihydroxy-2-naphthoyl-CoA + H2O <=> 1,4-Dihydroxy-2-naphthoate + CoA (R07262, EC 3.1.2.28). Catalysed by 1,4-dihydroxy-2-naphthoyl-CoA hydrolase: ETEC_1719.
8) 1,4-Dihydroxy-2-naphthoate + all-trans-Polyprenyl diphosphate <=> Demethylmenaquinol. all-trans-Polyprenyl diphosphate + 1,4-Dihydroxy-2-naphthoate <=> Demethylmenaquinol + Diphosphate + CO2 (R10757, EC 2.5.1.74). Catalysed by 1,4-dihydroxy-2-naphthoate polyprenyltransferase: ETEC_4199.
9) Demethylmenaquinol <=> Menaquinol. Demethylmenaquinol + S-Adenosyl-L-methionine <=> Menaquinol + S-Adenosyl-L-homocysteine (R09736, EC 2.1.1.163). Catalysed by demethylmenaquinone methyltransferase / 2-methoxy-6-polyprenyl-1,4-benzoquinol methylase: ETEC_4110.

## Ubiquinone biosynthesis, prokaryotes, chorismate (+ polyprenyl-PP) => ubiquinol (module M00117, complete in this genome)
1) Chorismate <=> 4-Hydroxybenzoate. 4-Hydroxybenzoate + Pyruvate <=> Chorismate (R01302, EC 4.1.3.40). Catalysed by chorismate lyase: ETEC_4294.
2) 4-Hydroxybenzoate + all-trans-Polyprenyl diphosphate <=> 4-Hydroxy-3-polyprenylbenzoate. all-trans-Polyprenyl diphosphate + 4-Hydroxybenzoate <=> 4-Hydroxy-3-polyprenylbenzoate + Diphosphate (R05000, EC 2.5.1.39). Catalysed by 4-hydroxybenzoate polyprenyltransferase: ETEC_4295.
3) 4-Hydroxy-3-polyprenylbenzoate <=> 2-Polyprenylphenol. 2-Polyprenylphenol + CO2 <=> 4-Hydroxy-3-polyprenylbenzoate (R04985, EC 4.1.1.98). Catalysed by 4-hydroxy-3-polyprenylbenzoate decarboxylase: ETEC_4118; flavin prenyltransferase: ETEC_2447.
4) 2-Polyprenylphenol <=> 2-Polyprenyl-6-hydroxyphenol. 2-Polyprenylphenol + NADPH + H+ + Oxygen <=> 2-Polyprenyl-6-hydroxyphenol + NADP+ + H2O (R08768, EC 1.14.13.240). Catalysed by 2-polyprenylphenol 6-hydroxylase: ETEC_3099.
5) 2-Polyprenyl-6-hydroxyphenol <=> 2-Polyprenyl-6-methoxyphenol. 2-Polyprenyl-6-hydroxyphenol + S-Adenosyl-L-methionine <=> 2-Polyprenyl-6-methoxyphenol + S-Adenosyl-L-homocysteine (R08769, EC 2.1.1.222). Catalysed by 2-polyprenyl-6-hydroxyphenyl methylase / 3-demethylubiquinone-9 3-methyltransferase: ETEC_2365.
6) 2-Polyprenyl-6-methoxyphenol <=> 2-Methoxy-6-all-trans-polyprenyl-1,4-benzoquinol. 2-Polyprenyl-6-methoxyphenol + Oxygen <=> 2-Methoxy-6-all-trans-polyprenyl-1,4-benzoquinol + H2O (R12658, EC 1.14.13.-). Catalysed by 2-octaprenyl-6-methoxyphenol hydroxylase: ETEC_3100.
7) 2-Methoxy-6-all-trans-polyprenyl-1,4-benzoquinol <=> 5-Methoxy-2-methyl-3-(all-trans-polyprenyl)benzene-1,4-diol. S-Adenosyl-L-methionine + 2-Methoxy-6-all-trans-polyprenyl-1,4-benzoquinol <=> S-Adenosyl-L-homocysteine + 5-Methoxy-2-methyl-3-(all-trans-polyprenyl)benzene-1,4-diol (R09737, EC 2.1.1.201). Catalysed by demethylmenaquinone methyltransferase / 2-methoxy-6-polyprenyl-1,4-benzoquinol methylase: ETEC_4110.
8) 5-Methoxy-2-methyl-3-(all-trans-polyprenyl)benzene-1,4-diol <=> 3-Demethylubiquinol. 5-Methoxy-2-methyl-3-(all-trans-polyprenyl)benzene-1,4-diol + Reduced acceptor + Oxygen <=> 3-Demethylubiquinol + Acceptor + H2O (R12067, EC 1.14.99.60). Catalysed by 3-demethoxyubiquinol 3-hydroxylase: ETEC_0690.
9) 3-Demethylubiquinol <=> Ubiquinol. S-Adenosyl-L-methionine + 3-Demethylubiquinol <=> S-Adenosyl-L-homocysteine + Ubiquinol (R12657, EC 2.1.1.64). Catalysed by 2-polyprenyl-6-hydroxyphenyl methylase / 3-demethylubiquinone-9 3-methyltransferase: ETEC_2365.

## C5 isoprenoid biosynthesis, non-mevalonate pathway (module M00096, complete in this genome)
1) D-Glyceraldehyde 3-phosphate + Pyruvate <=> 1-Deoxy-D-xylulose 5-phosphate. Pyruvate + D-Glyceraldehyde 3-phosphate <=> 1-Deoxy-D-xylulose 5-phosphate + CO2 (R05636, EC 2.2.1.7). Catalysed by 1-deoxy-D-xylulose-5-phosphate synthase: ETEC_0473.
2) 1-Deoxy-D-xylulose 5-phosphate <=> 2-C-Methyl-D-erythritol 4-phosphate. 2-C-Methyl-D-erythritol 4-phosphate + NADP+ <=> 1-Deoxy-D-xylulose 5-phosphate + NADPH + H+ (R05688, EC 1.1.1.267). Catalysed by 1-deoxy-D-xylulose-5-phosphate reductoisomerase: ETEC_0168.
3) 2-C-Methyl-D-erythritol 4-phosphate <=> 4-(Cytidine 5'-diphospho)-2-C-methyl-D-erythritol. 2-C-Methyl-D-erythritol 4-phosphate + CTP <=> 4-(Cytidine 5'-diphospho)-2-C-methyl-D-erythritol + Diphosphate (R05633, EC 2.7.7.60). Catalysed by 2-C-methyl-D-erythritol 4-phosphate cytidylyltransferase: ETEC_2938.
4) 4-(Cytidine 5'-diphospho)-2-C-methyl-D-erythritol <=> 2-Phospho-4-(cytidine 5'-diphospho)-2-C-methyl-D-erythritol. 4-(Cytidine 5'-diphospho)-2-C-methyl-D-erythritol + ATP <=> 2-Phospho-4-(cytidine 5'-diphospho)-2-C-methyl-D-erythritol + ADP (R05634, EC 2.7.1.148). Catalysed by 4-diphosphocytidyl-2-C-methyl-D-erythritol kinase: ETEC_1312.
5) 2-Phospho-4-(cytidine 5'-diphospho)-2-C-methyl-D-erythritol <=> 2-C-Methyl-D-erythritol 2,4-cyclodiphosphate. 2-Phospho-4-(cytidine 5'-diphospho)-2-C-methyl-D-erythritol <=> 2-C-Methyl-D-erythritol 2,4-cyclodiphosphate + CMP (R05637, EC 4.6.1.12). Catalysed by 2-C-methyl-D-erythritol 2,4-cyclodiphosphate synthase: ETEC_2937.
6) 2-C-Methyl-D-erythritol 2,4-cyclodiphosphate <=> 1-Hydroxy-2-methyl-2-butenyl 4-diphosphate. 2-C-Methyl-D-erythritol 2,4-cyclodiphosphate + 2 Reduced ferredoxin <=> 1-Hydroxy-2-methyl-2-butenyl 4-diphosphate + H2O + 2 Oxidized ferredoxin (R08689, EC 1.17.7.1). Catalysed by (E)-4-hydroxy-3-methylbut-2-enyl-diphosphate synthase: ETEC_2672. Alternatively: 1-Hydroxy-2-methyl-2-butenyl 4-diphosphate + H2O + Oxidized flavodoxin <=> 2-C-Methyl-D-erythritol 2,4-cyclodiphosphate + Reduced flavodoxin (R10859, EC 1.17.7.3). Catalysed by (E)-4-hydroxy-3-methylbut-2-enyl-diphosphate synthase: ETEC_2672.
7) 1-Hydroxy-2-methyl-2-butenyl 4-diphosphate <=> Isopentenyl diphosphate. 1-Hydroxy-2-methyl-2-butenyl 4-diphosphate + 2 Reduced ferredoxin + 2 H+ <=> Isopentenyl diphosphate + 2 Oxidized ferredoxin + H2O (R05884, EC 1.17.7.4). Catalysed by 4-hydroxy-3-methylbut-2-en-1-yl diphosphate reductase: ETEC_0029.
8) Isopentenyl diphosphate <=> Dimethylallyl diphosphate (R01123, EC 5.3.3.2). Catalysed by isopentenyl-diphosphate Delta-isomerase: ETEC_3082.

## Phenylacetate degradation, phenylaxetate => acetyl-CoA/succinyl-CoA (module M00878, complete in this genome)
1) Phenylacetic acid <=> Phenylacetyl-CoA. ATP + Phenylacetic acid + CoA <=> AMP + Diphosphate + Phenylacetyl-CoA (R02539, EC 6.2.1.30). Catalysed by phenylacetate-CoA ligase: ETEC_1473.
2) Phenylacetyl-CoA <=> 2-(1,2-Epoxy-1,2-dihydrophenyl)acetyl-CoA. Phenylacetyl-CoA + Oxygen + NADPH + H+ <=> 2-(1,2-Epoxy-1,2-dihydrophenyl)acetyl-CoA + H2O + NADP+ (R09838, EC 1.14.13.149). Catalysed by ring-1,2-phenylacetyl-CoA epoxidase subunit PaaA: ETEC_1463; ring-1,2-phenylacetyl-CoA epoxidase subunit PaaB: ETEC_1464; ring-1,2-phenylacetyl-CoA epoxidase subunit PaaC: ETEC_1465; ring-1,2-phenylacetyl-CoA epoxidase subunit PaaD: ETEC_1466; ring-1,2-phenylacetyl-CoA epoxidase subunit PaaE: ETEC_1467.
3) 2-(1,2-Epoxy-1,2-dihydrophenyl)acetyl-CoA <=> 2-Oxepin-2(3H)-ylideneacetyl-CoA (R09837, EC 5.3.3.18). Catalysed by 2-(1,2-epoxy-1,2-dihydrophenyl)acetyl-CoA isomerase: ETEC_1469.
4) 2-Oxepin-2(3H)-ylideneacetyl-CoA <=> 3-Oxo-5,6-dehydrosuberyl-CoA semialdehyde. 2-Oxepin-2(3H)-ylideneacetyl-CoA + H2O <=> 3-Oxo-5,6-dehydrosuberyl-CoA semialdehyde (R09836, EC 3.3.2.12). Catalysed by oxepin-CoA hydrolase / 3-oxo-5,6-dehydrosuberyl-CoA semialdehyde dehydrogenase: ETEC_1462.
5) 3-Oxo-5,6-dehydrosuberyl-CoA semialdehyde <=> 3-Oxo-5,6-dehydrosuberyl-CoA. 3-Oxo-5,6-dehydrosuberyl-CoA semialdehyde + NADP+ + H2O <=> 3-Oxo-5,6-dehydrosuberyl-CoA + NADPH + H+ (R09820, EC 1.2.1.91). Catalysed by oxepin-CoA hydrolase / 3-oxo-5,6-dehydrosuberyl-CoA semialdehyde dehydrogenase: ETEC_1462.
6) 3-Oxo-5,6-dehydrosuberyl-CoA <=> 5-Carboxy-2-pentenoyl-CoA. 3-Oxo-5,6-dehydrosuberyl-CoA + CoA <=> 5-Carboxy-2-pentenoyl-CoA + Acetyl-CoA (R09839, EC 2.3.1.223). Catalysed by 3-oxo-5,6-didehydrosuberyl-CoA/3-oxoadipyl-CoA thiolase: ETEC_1472; 2-(1,2-epoxy-1,2-dihydrophenyl)acetyl-CoA isomerase: ETEC_1469.
7) 5-Carboxy-2-pentenoyl-CoA <=> (3S)-3-Hydroxyadipyl-CoA. 5-Carboxy-2-pentenoyl-CoA + H2O <=> (3S)-3-Hydroxyadipyl-CoA (R06942, EC 4.2.1.17). Catalysed by enoyl-CoA hydratase: ETEC_1468; 3-hydroxyacyl-CoA dehydrogenase / enoyl-CoA hydratase / 3-hydroxybutyryl-CoA epimerase: ETEC_2476; 3-hydroxyacyl-CoA dehydrogenase / enoyl-CoA hydratase / 3-hydroxybutyryl-CoA epimerase / enoyl-CoA isomerase: ETEC_4121.
8) (3S)-3-Hydroxyadipyl-CoA <=> 3-Oxoadipyl-CoA. (3S)-3-Hydroxyadipyl-CoA + NAD+ <=> 3-Oxoadipyl-CoA + NADH + H+ (R06941, EC 1.1.1.157, 1.1.1.35). Catalysed by 3-hydroxybutyryl-CoA dehydrogenase: ETEC_1470; 3-hydroxyacyl-CoA dehydrogenase / enoyl-CoA hydratase / 3-hydroxybutyryl-CoA epimerase: ETEC_2476; 3-hydroxyacyl-CoA dehydrogenase / enoyl-CoA hydratase / 3-hydroxybutyryl-CoA epimerase / enoyl-CoA isomerase: ETEC_4121.
9) 3-Oxoadipyl-CoA <=> Succinyl-CoA. Succinyl-CoA + Acetyl-CoA <=> CoA + 3-Oxoadipyl-CoA (R00829, EC 2.3.1.16, 2.3.1.174). Catalysed by acetyl-CoA acyltransferase: ETEC_2477, ETEC_4120; 3-oxo-5,6-didehydrosuberyl-CoA/3-oxoadipyl-CoA thiolase: ETEC_1472.

## Thiamine biosynthesis, prokaryotes, AIR (+ DXP/tyrosine) => TMP/TPP (module M00127, complete in this genome)
1) Sulfur-carrier protein <=> Adenylyl-[sulfur-carrier protein]. Sulfur-carrier protein + ATP <=> Adenylyl-[sulfur-carrier protein] + Diphosphate (R07459, EC 2.7.7.73). Catalysed by sulfur carrier protein ThiS adenylyltransferase: ETEC_4252.
2) Adenylyl-[sulfur-carrier protein] <=> Thiocarboxy-[sulfur-carrier protein]. [Enzyme]-S-sulfanylcysteine + Adenylyl-[sulfur-carrier protein] + Reduced acceptor <=> AMP + Thiocarboxy-[sulfur-carrier protein] + [Enzyme]-cysteine + Acceptor (R07461, EC 2.8.1.4). Catalysed by tRNA uracil 4-sulfurtransferase: ETEC_0476.
3) New starting compound: L-Tyrosine <=> Iminoglycine. L-Tyrosine + S-Adenosyl-L-methionine + Reduced acceptor <=> Iminoglycine + 4-Cresol + 5'-Deoxyadenosine + L-Methionine + Acceptor (R10246, EC 4.1.99.19). Catalysed by 2-iminoacetate synthase: ETEC_4249.
4) 1-Deoxy-D-xylulose 5-phosphate + Iminoglycine + Thiocarboxy-[sulfur-carrier protein] <=> 2-[(2R,5Z)-2-Carboxy-4-methylthiazol-5(2H)-ylidene]ethyl phosphate. 1-Deoxy-D-xylulose 5-phosphate + Iminoglycine + Thiocarboxy-[sulfur-carrier protein] <=> 2-[(2R,5Z)-2-Carboxy-4-methylthiazol-5(2H)-ylidene]ethyl phosphate + Sulfur-carrier protein + 2 H2O (R10247, EC 2.8.1.10). Catalysed by thiazole synthase: ETEC_4250.
5) 2-[(2R,5Z)-2-Carboxy-4-methylthiazol-5(2H)-ylidene]ethyl phosphate <=> 2-(2-Carboxy-4-methylthiazol-5-yl)ethyl phosphate. Reaction R09977. No gene is listed for this step.
6) New starting compound: Aminoimidazole ribotide <=> 4-Amino-2-methyl-5-(phosphooxymethyl)pyrimidine. Aminoimidazole ribotide + S-Adenosyl-L-methionine <=> 4-Amino-2-methyl-5-(phosphooxymethyl)pyrimidine + 5'-Deoxyadenosine + L-Methionine + Formate + CO (R03472, EC 4.1.99.17). Catalysed by phosphomethylpyrimidine synthase: ETEC_4254.
7) 4-Amino-2-methyl-5-(phosphooxymethyl)pyrimidine <=> 4-Amino-5-hydroxymethyl-2-methylpyrimidine diphosphate. ATP + 4-Amino-2-methyl-5-(phosphooxymethyl)pyrimidine <=> ADP + 4-Amino-5-hydroxymethyl-2-methylpyrimidine diphosphate (R04509, EC 2.7.4.7). Catalysed by hydroxymethylpyrimidine/phosphomethylpyrimidine kinase: ETEC_2242.
8) 4-Amino-5-hydroxymethyl-2-methylpyrimidine diphosphate + 2-(2-Carboxy-4-methylthiazol-5-yl)ethyl phosphate <=> Thiamin monophosphate. 4-Amino-5-hydroxymethyl-2-methylpyrimidine diphosphate + 2-(2-Carboxy-4-methylthiazol-5-yl)ethyl phosphate <=> Thiamin monophosphate + Diphosphate + CO2 (R10712, EC 2.5.1.3). Catalysed by thiamine-phosphate pyrophosphorylase: ETEC_4253.
9) Thiamin monophosphate <=> Thiamin diphosphate. ATP + Thiamin monophosphate <=> ADP + Thiamin diphosphate (R00617, EC 2.7.4.16). Catalysed by thiamine-monophosphate kinase: ETEC_0470.

## Deoxyribonucleotide biosynthesis, ADP/GDP/CDP/UDP => dATP/dGTP/dCTP/dUTP (module M00053, complete in this genome)
1) ADP <=> dADP. dADP + Thioredoxin disulfide + H2O <=> Thioredoxin + ADP (R02017, EC 1.17.4.1). Catalysed by ribonucleoside-diphosphate reductase alpha chain: ETEC_2367, ETEC_2872; ribonucleoside-diphosphate reductase beta chain: ETEC_2368, ETEC_2873.
2) dADP <=> dATP. ATP + dADP <=> ADP + dATP (R01137, EC 2.7.4.6). Catalysed by nucleoside-diphosphate kinase: ndk (ETEC_2675).
3) New starting compound: GDP <=> dGDP. dGDP + Thioredoxin disulfide + H2O <=> GDP + Thioredoxin (R02019, EC 1.17.4.1). Catalysed by ribonucleoside-diphosphate reductase alpha chain: ETEC_2367, ETEC_2872; ribonucleoside-diphosphate reductase beta chain: ETEC_2368, ETEC_2873.
4) dGDP <=> dGTP. ATP + dGDP <=> ADP + dGTP (R01857, EC 2.7.4.6). Catalysed by nucleoside-diphosphate kinase: ndk.
5) New starting compound: CDP <=> dCDP. dCDP + Thioredoxin disulfide + H2O <=> Thioredoxin + CDP (R02024, EC 1.17.4.1). Catalysed by ribonucleoside-diphosphate reductase alpha chain: ETEC_2367, ETEC_2872; ribonucleoside-diphosphate reductase beta chain: ETEC_2368, ETEC_2873.
6) dCDP <=> dCTP. ATP + dCDP <=> ADP + dCTP (R02326, EC 2.7.4.6). Catalysed by nucleoside-diphosphate kinase: ndk.
7) New starting compound: UDP <=> dUDP. dUDP + Thioredoxin disulfide + H2O <=> Thioredoxin + UDP (R02018, EC 1.17.4.1). Catalysed by ribonucleoside-diphosphate reductase alpha chain: ETEC_2367, ETEC_2872; ribonucleoside-diphosphate reductase beta chain: ETEC_2368, ETEC_2873.
8) dUDP <=> dUTP. ATP + dUDP <=> ADP + dUTP (R02331, EC 2.7.4.6). Catalysed by nucleoside-diphosphate kinase: ndk.

## Gluconeogenesis, oxaloacetate => fructose-6P (module M00003, complete in this genome)
1) Oxaloacetate <=> Phosphoenolpyruvate. ATP + Oxaloacetate <=> ADP + Phosphoenolpyruvate + CO2 (R00341, EC 4.1.1.49). Catalysed by phosphoenolpyruvate carboxykinase (ATP): ETEC_3653.
2) Phosphoenolpyruvate <=> 2-Phospho-D-glycerate. Reaction R00658 (ETEC_2971), as in step 9 of module M00001.
3) 2-Phospho-D-glycerate <=> 3-Phospho-D-glycerate. Reaction R01518 (ETEC_0759, ETEC_3855, ETEC_4750), as in step 8 of module M00001.
4) 3-Phospho-D-glycerate <=> 3-Phospho-D-glyceroyl phosphate. Reaction R01512 (ETEC_3118), as in step 7 of module M00001.
5) 3-Phospho-D-glyceroyl phosphate <=> D-Glyceraldehyde 3-phosphate. Reaction R01061 (ETEC_1488, ETEC_1811), as in step 6 of module M00001.
6) D-Glyceraldehyde 3-phosphate <=> Glycerone phosphate. Reaction R01015 (ETEC_4188), as in step 5 of module M00001.
7) Glycerone phosphate + D-Glyceraldehyde 3-phosphate <=> D-Fructose 1,6-bisphosphate. Reaction R01068 (ETEC_3117, ETEC_2236), as in step 4 of module M00001.
8) D-Fructose 1,6-bisphosphate <=> D-Fructose 6-phosphate. D-Fructose 1,6-bisphosphate + H2O <=> D-Fructose 6-phosphate + Orthophosphate (R00762, EC 3.1.3.11). Catalysed by fructose-1,6-bisphosphatase II: ETEC_3123, ETEC_4194; fructose-1,6-bisphosphatase I: ETEC_4580.

## Trans-cinnamate degradation, trans-cinnamate => acetyl-CoA (module M00545, complete in this genome)
1) trans-Cinnamate <=> cis-3-(3-Carboxyethenyl)-3,5-cyclohexadiene-1,2-diol. trans-Cinnamate + Oxygen + NADH + H+ <=> cis-3-(3-Carboxyethenyl)-3,5-cyclohexadiene-1,2-diol + NAD+ (R06783, EC 1.14.12.19). Catalysed by 3-phenylpropionate/trans-cinnamate dioxygenase ferredoxin reductase component: ETEC_2699; 3-phenylpropionate/trans-cinnamate dioxygenase subunit alpha: ETEC_2695; 3-phenylpropionate/trans-cinnamate dioxygenase subunit beta: ETEC_2696; 3-phenylpropionate/trans-cinnamate dioxygenase ferredoxin component: ETEC_2697.
2) cis-3-(3-Carboxyethenyl)-3,5-cyclohexadiene-1,2-diol <=> trans-2,3-Dihydroxycinnamate. cis-3-(3-Carboxyethenyl)-3,5-cyclohexadiene-1,2-diol + NAD+ <=> trans-2,3-Dihydroxycinnamate + NADH + H+ (R06785, EC 1.3.1.87). Catalysed by 2,3-dihydroxy-2,3-dihydrophenylpropionate dehydrogenase: ETEC_2698.
3) From the substrate of step 1: trans-Cinnamate <=> trans-3-Hydroxycinnamate. Reaction R06781. No gene is listed for this step.
4) trans-3-Hydroxycinnamate <=> trans-2,3-Dihydroxycinnamate. trans-3-Hydroxycinnamate + Oxygen + NADH + H+ <=> trans-2,3-Dihydroxycinnamate + H2O + NAD+ (R06787, EC 1.14.13.127). Catalysed by 3-(3-hydroxy-phenyl)propionate hydroxylase: ETEC_0403.
5) trans-2,3-Dihydroxycinnamate <=> 2-Hydroxy-6-ketononatrienedioate. trans-2,3-Dihydroxycinnamate + Oxygen <=> 2-Hydroxy-6-ketononatrienedioate (R06788, EC 1.13.11.16). Catalysed by 2,3-dihydroxyphenylpropionate 1,2-dioxygenase: ETEC_0404.
6) 2-Hydroxy-6-ketononatrienedioate <=> 2-Hydroxy-2,4-pentadienoate. 2-Hydroxy-6-ketononatrienedioate + H2O <=> 2-Hydroxy-2,4-pentadienoate + Fumarate (R06789, EC 3.7.1.14). Catalysed by 2-hydroxy-6-oxonona-2,4-dienedioate hydrolase: ETEC_0405.
7) 2-Hydroxy-2,4-pentadienoate <=> 4-Hydroxy-2-oxopentanoate. 2-Hydroxy-2,4-pentadienoate + H2O <=> 4-Hydroxy-2-oxopentanoate (R02601, EC 4.2.1.80). Catalysed by 2-keto-4-pentenoate hydratase: ETEC_0406.
8) 4-Hydroxy-2-oxopentanoate <=> Acetaldehyde. Acetaldehyde + Pyruvate <=> 4-Hydroxy-2-oxopentanoate (R00750, EC 4.1.3.39). Catalysed by 4-hydroxy 2-oxovalerate aldolase: ETEC_0408.
9) Acetaldehyde <=> Acetyl-CoA. Acetaldehyde + CoA + NAD+ <=> Acetyl-CoA + NADH + H+ (R00228, EC 1.2.1.10). Catalysed by aldehyde dehydrogenase: ETEC_2559; acetaldehyde dehydrogenase / alcohol dehydrogenase: ETEC_1343; acetaldehyde dehydrogenase: ETEC_0407.

## Siroheme biosynthesis, glutamyl-tRNA => siroheme (module M00846, complete in this genome)
1) L-Glutamyl-tRNA(Glu) <=> (S)-4-Amino-5-oxopentanoate. Reaction R04109 (ETEC_1314), as in step 2 of module M00121.
2) (S)-4-Amino-5-oxopentanoate <=> 5-Aminolevulinate. Reaction R02272 (ETEC_0150), as in step 3 of module M00121.
3) 5-Aminolevulinate <=> Porphobilinogen. Reaction R00036 (ETEC_0423), as in step 4 of module M00121.
4) Porphobilinogen <=> Hydroxymethylbilane. Reaction R00084 (ETEC_4084), as in step 5 of module M00121.
5) Hydroxymethylbilane <=> Uroporphyrinogen III. Reaction R03165 (ETEC_4083), as in step 6 of module M00121.
6) Uroporphyrinogen III <=> Precorrin 2. 2 S-Adenosyl-L-methionine + Uroporphyrinogen III <=> 2 S-Adenosyl-L-homocysteine + Precorrin 2 (R03194, EC 2.1.1.107). Catalysed by uroporphyrin-III C-methyltransferase / precorrin-2 dehydrogenase / sirohydrochlorin ferrochelatase: ETEC_3619; uroporphyrin-III C-methyltransferase: ETEC_4082.
7) Precorrin 2 <=> Sirohydrochlorin. Precorrin 2 + NAD+ <=> Sirohydrochlorin + NADH + H+ (R03947, EC 1.3.1.76). Catalysed by uroporphyrin-III C-methyltransferase / precorrin-2 dehydrogenase / sirohydrochlorin ferrochelatase: ETEC_3619.
8) Sirohydrochlorin <=> Siroheme. Siroheme + 2 H+ <=> Fe2+ + Sirohydrochlorin (R02864, EC 4.99.1.4). Catalysed by uroporphyrin-III C-methyltransferase / precorrin-2 dehydrogenase / sirohydrochlorin ferrochelatase: ETEC_3619.

## Ubiquinone biosynthesis, O2-independent, prokaryotes, chorismate (+ polyprenyl-PP) => ubiquinol (module M00989, complete in this genome)
1) Chorismate <=> 4-Hydroxybenzoate. Reaction R01302 (ETEC_4294), as in step 1 of module M00117.
2) 4-Hydroxybenzoate + all-trans-Polyprenyl diphosphate <=> 4-Hydroxy-3-polyprenylbenzoate. Reaction R05000 (ETEC_4295), as in step 2 of module M00117.
3) 4-Hydroxy-3-polyprenylbenzoate <=> 2-Polyprenylphenol. Reaction R04985 (ETEC_4118, ETEC_2447), as in step 3 of module M00117.
4) 2-Polyprenylphenol <=> 2-Polyprenyl-6-hydroxyphenol. 2-Polyprenylphenol + Prephenate + Acceptor <=> 2-Polyprenyl-6-hydroxyphenol + Phenylpyruvate + CO2 + Reduced acceptor (R13439, EC 1.97.1.15). Catalysed by 2-(all-trans-polyprenyl)phenol 6-hydroxylase (prephenate) UbiU: ETEC_3425; 2-(all-trans-polyprenyl)phenol 6-hydroxylase (prephenate) UbiV: ETEC_3426.
5) 2-Polyprenyl-6-hydroxyphenol <=> 2-Polyprenyl-6-methoxyphenol. Reaction R08769 (ETEC_2365), as in step 5 of module M00117.
6) 2-Polyprenyl-6-methoxyphenol <=> 2-Methoxy-6-all-trans-polyprenyl-1,4-benzoquinol. 2-Polyprenyl-6-methoxyphenol + Prephenate + Acceptor <=> 2-Methoxy-6-all-trans-polyprenyl-1,4-benzoquinol + Phenylpyruvate + CO2 + Reduced acceptor (R13440, EC 1.97.1.15). Catalysed by 2-(all-trans-polyprenyl)phenol 6-hydroxylase (prephenate) UbiU: ETEC_3425; 2-(all-trans-polyprenyl)phenol 6-hydroxylase (prephenate) UbiV: ETEC_3426.
7) 2-Methoxy-6-all-trans-polyprenyl-1,4-benzoquinol <=> 5-Methoxy-2-methyl-3-(all-trans-polyprenyl)benzene-1,4-diol. Reaction R09737 (ETEC_4110), as in step 7 of module M00117.
8) 5-Methoxy-2-methyl-3-(all-trans-polyprenyl)benzene-1,4-diol <=> 3-Demethylubiquinol. 5-Methoxy-2-methyl-3-(all-trans-polyprenyl)benzene-1,4-diol + Prephenate + Acceptor <=> 3-Demethylubiquinol + Phenylpyruvate + CO2 + Reduced acceptor (R13441, EC 1.97.1.15). Catalysed by 2-(all-trans-polyprenyl)phenol 6-hydroxylase (prephenate) UbiU: ETEC_3425; 2-(all-trans-polyprenyl)phenol 6-hydroxylase (prephenate) UbiV: ETEC_3426.
9) 3-Demethylubiquinol <=> Ubiquinol. Reaction R12657 (ETEC_2365), as in step 9 of module M00117.

## PreQ1 biosynthesis, GTP => 7-Aminomethyl-7-deazaguanine (module M00988, complete in this genome)
1) GTP <=> Formamidopyrimidine nucleoside triphosphate. Reaction R00428 (ETEC_2288), as in step 1 of module M00126.
2) Formamidopyrimidine nucleoside triphosphate <=> 2,5-Diaminopyrimidine nucleoside triphosphate. Reaction R05046 (ETEC_2288), as in step 2 of module M00126.
3) 2,5-Diaminopyrimidine nucleoside triphosphate <=> 2,5-Diamino-6-(5'-triphosphoryl-3',4'-trihydroxy-2'-oxopentyl)-amino-4-oxopyrimidine. Reaction R05048 (ETEC_2288), as in step 3 of module M00126.
4) 2,5-Diamino-6-(5'-triphosphoryl-3',4'-trihydroxy-2'-oxopentyl)-amino-4-oxopyrimidine <=> 7,8-Dihydroneopterin 3'-triphosphate. Reaction R04639 (ETEC_2288), as in step 4 of module M00126.
5) 7,8-Dihydroneopterin 3'-triphosphate <=> 6-Carboxy-5,6,7,8-tetrahydropterin. 7,8-Dihydroneopterin 3'-triphosphate + H2O <=> 6-Carboxy-5,6,7,8-tetrahydropterin + Acetaldehyde + Triphosphate (R09959, EC 4.1.2.50). Catalysed by 6-pyruvoyltetrahydropterin/6-carboxytetrahydropterin synthase: ETEC_2958.
6) 6-Carboxy-5,6,7,8-tetrahydropterin <=> 7-Carboxy-7-carbaguanine. 6-Carboxy-5,6,7,8-tetrahydropterin <=> 7-Carboxy-7-carbaguanine + Ammonia (R10002, EC 4.3.99.3). Catalysed by 7-carboxy-7-deazaguanine synthase: ETEC_2970.
7) 7-Carboxy-7-carbaguanine <=> 7-Cyano-7-carbaguanine. 2 ATP + Ammonia + 7-Carboxy-7-carbaguanine <=> 2 AMP + 2 Diphosphate + 7-Cyano-7-carbaguanine (R09978, EC 6.3.4.20). Catalysed by 7-cyano-7-deazaguanine synthase: ETEC_0497.
8) 7-Cyano-7-carbaguanine <=> 7-Aminomethyl-7-carbaguanine. 7-Aminomethyl-7-carbaguanine + 2 NADP+ <=> 7-Cyano-7-carbaguanine + 2 NADPH + 2 H+ (R07605, EC 1.7.1.13). Catalysed by 7-cyano-7-deazaguanine reductase: ETEC_2984.

## Methylcitrate cycle (module M00982, complete in this genome)
1) Oxaloacetate + Propanoyl-CoA <=> 2-Methylcitrate. 2-Methylcitrate + CoA <=> Propanoyl-CoA + Oxaloacetate + H2O (R00931, EC 2.3.3.5). Catalysed by 2-methylcitrate synthase: ETEC_0389.
2) 2-Methylcitrate <=> 2-Methyl-trans-aconitate. Reaction R11263. No gene is listed for this step.
3) 2-Methyl-trans-aconitate <=> (Z)-But-2-ene-1,2,3-tricarboxylate. Reaction R11264. No gene is listed for this step.
Alternative to steps 2-3: 2-Methylcitrate <=> (Z)-But-2-ene-1,2,3-tricarboxylate. 2-Methylcitrate <=> (Z)-But-2-ene-1,2,3-tricarboxylate + H2O (R04424, EC 4.2.1.79). Catalysed by 2-methylcitrate dehydratase: ETEC_0390.
4) (Z)-But-2-ene-1,2,3-tricarboxylate <=> (2S,3R)-3-Hydroxybutane-1,2,3-tricarboxylate. (2S,3R)-3-Hydroxybutane-1,2,3-tricarboxylate <=> (Z)-But-2-ene-1,2,3-tricarboxylate + H2O (R04425, EC 4.2.1.99). Catalysed by aconitate hydratase 2 / 2-methylisocitrate dehydratase: ETEC_0114; aconitate hydratase A / 2-methylisocitrate dehydratase: ETEC_1380.
5) (2S,3R)-3-Hydroxybutane-1,2,3-tricarboxylate <=> Succinate. (2S,3R)-3-Hydroxybutane-1,2,3-tricarboxylate <=> Pyruvate + Succinate (R00409, EC 4.1.3.30). Catalysed by isocitrate/methylisocitrate lyase: ETEC_4270; methylisocitrate lyase: ETEC_0388.
6) Succinate <=> Fumarate. Reaction R02164 (ETEC_0734, ETEC_0735, ETEC_0732, ETEC_0733, ETEC_4503, ETEC_4502, ETEC_4501, ETEC_4500), as in step 8 of module M00009.
7) Fumarate <=> (S)-Malate. Reaction R01082 (ETEC_1708, ETEC_1646, ETEC_4432, ETEC_1645, ETEC_3122), as in step 9 of module M00009.
8) (S)-Malate <=> Oxaloacetate. Reaction R00342 (ETEC_3497), as in step 10 of module M00009. Alternatively: Reaction R00361 (ETEC_2344), as in step 10 of module M00009.

## Shikimate pathway, phosphoenolpyruvate + erythrose-4P => chorismate (module M00022, complete in this genome)
1) Phosphoenolpyruvate + D-Erythrose 4-phosphate <=> 2-Dehydro-3-deoxy-D-arabino-heptonate 7-phosphate. Phosphoenolpyruvate + D-Erythrose 4-phosphate + H2O <=> 2-Dehydro-3-deoxy-D-arabino-heptonate 7-phosphate + Orthophosphate (R01826, EC 2.5.1.54). Catalysed by 3-deoxy-7-phosphoheptulonate synthase: ETEC_0758, ETEC_1737, ETEC_2808.
2) 2-Dehydro-3-deoxy-D-arabino-heptonate 7-phosphate <=> 3-Dehydroquinate. 2-Dehydro-3-deoxy-D-arabino-heptonate 7-phosphate <=> 3-Dehydroquinate + Orthophosphate (R03083, EC 4.2.3.4). Catalysed by 3-dehydroquinate synthase: ETEC_3639.
3) 3-Dehydroquinate <=> 3-Dehydroshikimate. 3-Dehydroquinate <=> 3-Dehydroshikimate + H2O (R03084, EC 4.2.1.10). Catalysed by 3-dehydroquinate dehydratase I: ETEC_1726.
4) 3-Dehydroshikimate <=> Shikimate. Shikimate + NADP+ <=> 3-Dehydroshikimate + NADPH + H+ (R02413, EC 1.1.1.25, 1.1.1.282). Catalysed by shikimate dehydrogenase: ETEC_3533; quinate/shikimate dehydrogenase: ETEC_1725.
5) Shikimate <=> Shikimate 3-phosphate. ATP + Shikimate <=> ADP + Shikimate 3-phosphate (R02412, EC 2.7.1.71). Catalysed by shikimate kinase: ETEC_0441, ETEC_3640.
6) Shikimate 3-phosphate <=> 5-O-(1-Carboxyvinyl)-3-phosphoshikimate. Phosphoenolpyruvate + Shikimate 3-phosphate <=> Orthophosphate + 5-O-(1-Carboxyvinyl)-3-phosphoshikimate (R03460, EC 2.5.1.19). Catalysed by 3-phosphoshikimate 1-carboxyvinyltransferase: ETEC_0976.
7) 5-O-(1-Carboxyvinyl)-3-phosphoshikimate <=> Chorismate. 5-O-(1-Carboxyvinyl)-3-phosphoshikimate <=> Chorismate + Orthophosphate (R01714, EC 4.2.3.5). Catalysed by chorismate synthase: ETEC_2465.

## Pyridoxal phosphate biosynthesis, erythrose-4P => pyridoxal-P (module M00124, complete in this genome)
1) D-Erythrose 4-phosphate <=> 4-Phospho-D-erythronate. D-Erythrose 4-phosphate + NAD+ + H2O <=> 4-Phospho-D-erythronate + NADH + H+ (R01825, EC 1.2.1.72). Catalysed by D-erythrose 4-phosphate dehydrogenase: ETEC_3119.
2) 4-Phospho-D-erythronate <=> 2-Oxo-3-hydroxy-4-phosphobutanoate. 4-Phospho-D-erythronate + NAD+ <=> 2-Oxo-3-hydroxy-4-phosphobutanoate + NADH + H+ (R04210, EC 1.1.1.290). Catalysed by erythronate-4-phosphate dehydrogenase: ETEC_2456.
3) 2-Oxo-3-hydroxy-4-phosphobutanoate <=> O-Phospho-4-hydroxy-L-threonine. O-Phospho-4-hydroxy-L-threonine + 2-Oxoglutarate <=> 2-Oxo-3-hydroxy-4-phosphobutanoate + L-Glutamate (R05085, EC 2.6.1.52). Catalysed by phosphoserine aminotransferase: ETEC_0975.
4) O-Phospho-4-hydroxy-L-threonine <=> 2-Amino-3-oxo-4-phosphonooxybutyrate. O-Phospho-4-hydroxy-L-threonine + NAD+ <=> 2-Amino-3-oxo-4-phosphonooxybutyrate + NADH + H+ (R05681, EC 1.1.1.262). Catalysed by 4-hydroxythreonine-4-phosphate dehydrogenase: ETEC_0052.
5) 2-Amino-3-oxo-4-phosphonooxybutyrate <=> 3-Amino-2-oxopropyl phosphate. 2-Amino-3-oxo-4-phosphonooxybutyrate <=> 3-Amino-2-oxopropyl phosphate + CO2 (R07406, EC 1.1.1.262). Catalysed by 4-hydroxythreonine-4-phosphate dehydrogenase: ETEC_0052.
6) 3-Amino-2-oxopropyl phosphate <=> Pyridoxine phosphate. 3-Amino-2-oxopropyl phosphate + 1-Deoxy-D-xylulose 5-phosphate <=> Pyridoxine phosphate + Orthophosphate + 2 H2O (R05838, EC 2.6.99.2). Catalysed by pyridoxine 5-phosphate synthase: ETEC_2777.
7) Pyridoxine phosphate <=> Pyridoxal phosphate. Pyridoxine phosphate + Oxygen <=> Hydrogen peroxide + Pyridoxal phosphate (R00278, EC 1.4.3.5). Catalysed by pyridoxamine 5'-phosphate oxidase: ETEC_1673.

## Lysine degradation, bacteria, L-lysine => succinate (module M00956, complete in this genome)
1) L-Lysine <=> Cadaverine. L-Lysine <=> Cadaverine + CO2 (R00462, EC 4.1.1.18). Catalysed by lysine decarboxylase: ETEC_0181, ETEC_4442.
2) Cadaverine <=> 5-Aminopentanal. Cadaverine + 2-Oxoglutarate <=> 5-Aminopentanal + L-Glutamate (R12214, EC 2.6.1.82). Catalysed by putrescine aminotransferase: ETEC_3343.
